41202.12 (emmamglass/ProbioticsAndWomensHealth), a genome-scale metabolic model of Ewingella americana: subsystems with one or two reactions
The model file names no subsystems; reactions are grouped by the subsystem or pathway that their identifiers have in BiGG, VMH, KEGG or MetaCyc, so a group may be only a fragment of its pathway.
The model names genes by KEGG entries, such as rrs:RoseRS_2559. These are probably homologs, not this organism's own genes.

D-Alanine metabolism
1. ALAR, EC 5.1.1.1
   L-Alanine ⇌ D-Alanine  (cytosol)
   Genes: rrs:RoseRS_2559 or eame:GXP68_01870 or eame:GXP68_09795
2. ALAALAr, EC 6.3.2.4
   ATP + 2 D-Alanine → Ala-Ala + ADP + Phosphate + H+  (cytosol)
   Genes: eame:GXP68_14485 or eame:GXP68_17430 or gme:Gmet_0415

molybdenum cofactor biosynthesis
1. ATP:molybdopterin adenylyltransferase, EC 2.7.7.75
   Molybdopterin + ATP ⇌ 5'-O-{[({[(5aR,8R,9aR)-2-amino-4-oxo-6-sulfanyl-7-sulfido-3,5,5a,8,9a,10-hexahydro-4H-pyrano[3,2-g]pteridin-8-yl]methoxy}phosphinato)oxy]phosphinato}adenosine + PPi  (cytosol)
   Genes: eame:GXP68_14595 or rpne:NCTC8284_03738 or eame:GXP68_17730
2. Adenylyl-Molybdopterin:Molybdate Molybdate Transferase (Amp-Forming), EC 2.10.1.1
   Molybdate + 5'-O-{[({[(5aR,8R,9aR)-2-amino-4-oxo-6-sulfanyl-7-sulfido-3,5,5a,8,9a,10-hexahydro-4H-pyrano[3,2-g]pteridin-8-yl]methoxy}phosphinato)oxy]phosphinato}adenosine + H+ ⇌ Mo-molybdopterin + AMP + H2O  (cytosol)
   Genes: eame:GXP68_14030 or vvu:VV1_2572 or iva:Isova_2221 or aai:AARI_04680 or jaz:YQ44_04480 or lxl:KDY119_02433

N-Glycan biosynthesis
1. Dolichyl-phosphate beta-glucosyltransferase, EC 2.4.1.117
   UDP-glucose + Dolichyl phosphate + H+ ⇌ Dolichyl beta-D-glucosyl phosphate + UDP  (cytosol)
   Genes: kst:KSMBR1_0467
2. GDPmannose:dolichyl-phosphate O-beta-D-mannosyltransferase, EC 2.4.1.83
   H+ + GDP-mannose + Dolichyl phosphate ⇌ Dolichyl phosphate D-mannose + GDP  (cytosol)
   Genes: peh:Spb1_19680

cyanate degradation
1. Carbonic acid hydro-lyase, EC 4.2.1.1
   H2CO3 + H+ ⇌ H2O + CO2  (cytosol)
   Genes: eame:GXP68_00630 or eame:GXP68_17260 or scn:Solca_1877 or dar:Daro_0099 or alg:AQULUS_11450

Carbon fixation pathways in prokaryotes
1. Propanoyl-Coa:Nadp+ 2-Oxidoreductase, Nucleus, EC 1.3.1.-, 1.3.1.84
   NADP + Propionyl-CoA ⇌ Acrylyl-CoA + NADPH + H+  (cytosol)
   Genes: eame:GXP68_18765 or sur:STAUR_8160 or pfs:PFLU_2204

glycerol degradation V
1. Phosphoenolpyruvate:glycerone phosphotransferase, EC 2.7.1.121
   Phosphoenolpyruvate + Glycerone → Pyruvate + Glycerone-phosphate  (cytosol)
   Genes: frp:AX769_12110 or mih:BJP65_03905 or alf:CFBP5473_16445 or thac:CSC3H3_24095 or cub:BJK06_17685

unsaturated, even numbered fatty acid beta-oxidation
1. Atech2, EC 4.2.1.119, 4.2.1.17, 4.2.1.55
   3-Hydroxybutanoyl-CoA ⇌ H2O + Crotonyl-CoA  (cytosol)
   Genes: dex:HWD60_13890

enterobacterial common antigen biosynthesis
1. Udp-N-Acetyl-D-Glucosamine:Undecaprenyl-Phosphate N-Acetyl-D-Glucosamine Phosphotransferase, EC 2.7.8.33
   Undecaprenylphosphate + UDP-N-acetylglucosamine ⇌ Undecaprenyl diphospho N-acetyl-glucosamine + UMP  (cytosol)
   Genes: mint:C7M51_01877 or eame:GXP68_20385 or gur:Gura_3046

Aminoacyl-tRNA biosynthesis
1. Glu-Trna(Gln):L-Glutamine Amido-Ligase(Adp-Forming), EC 6.3.5.7
   Glu-tRNA(Gln) + H2O + ATP + L-Glutamine ⇌ Gln-tRNA(Gln) + ADP + Phosphate + L-Glutamate + H+  (cytosol)
   Genes: eame:GXP68_02990 or ebi:EbC_35190
2. Asp-tRNA(Asn):L-glutamine amido-ligase (ADP-forming), EC 6.3.5.6
   Asn-tRNA(Asn) + ADP + Phosphate + L-Glutamate + 2 H+ ⇌ Asp-tRNA(Asn) + H2O + ATP + L-Glutamine  (cytosol)
   Genes: eame:GXP68_02990 or ebi:EbC_35190

Tetracycline biosynthesis
1. 6-methylpretetramide,NADPH:oxygen oxidoreductase (4-hydroxylating), EC 1.14.-.-, 1.14.13.232
   6-Methylpretetramide + NADPH + O2 + H+ → 4-Hydroxy-6-methylpretetramide + H2O + NADP  (cytosol)
   Genes: ag:AAZ78329

lactose degradation II
1. 3-Ketolactose Hydrolase, EC 3.2.1.23
   3-Ketolactose + H2O ⇌ 3-Keto-beta-D-galactose + beta-D-Glucose  (cytosol)
   Genes: vbh:CMV30_06060 or kpnk:BN49_2708 or lrs:PX52LOC_03356 or raa:Q7S_17720

L-idonate degradation
1. L-Idonate:NADP oxidoreductase, EC 1.1.1.128, 1.1.1.264
   L-Idonate + NADP ⇌ 5-Dehydrogluconate + NADPH + H+  (cytosol)
   Genes: eame:GXP68_00250

Penicillin and cephalosporin biosynthesis
1. Penicillin amidohydrolase, EC 3.5.1.11
   Penam + H2O ⇌ 6-Aminopenicillanate + Carboxylic acid  (cytosol)
   Genes: sfi:SFUL_2896
2. rxn03327, EC 1.21.3.1
   ACV + O2 → Isopenicillin N + 2 H2O  (cytosol)
   Genes: sclf:BB341_07795

Biosynthesis of ansamycins
1. 1-deoxy-1-imino-D-erythrose 4-phosphate synthase, EC 2.2.1.1
   Aminofructose 6-phosphate + ribose-5-phosphate ⇌ Iminoerythrose 4-phosphate + Sedoheptulose7-phosphate  (cytosol)
   Genes: eame:GXP68_06635 or eame:GXP68_05705 or apv:Apar_0129 or eame:GXP68_02865 or eame:GXP68_06640
2. R09854
   Isobutyryl-CoA + N-desmethyl-4,5-desepoxy-maytansinol ⇌ N-demethyl--4,5-desepoxy-ansamitocin P-3 + CoA  (cytosol)
   Genes: apre:CNX65_16235

Styrene degradation
1. Acrylamidase, EC 3.5.1.4
   Acrylamide + H2O → Acrylate + NH3  (cytosol)
   Genes: vei:Veis_0353 or fri:FraEuI1c_4979 or lagg:B0E33_10030

pyruvate fermentation to acetate and lactate I
1. Pyruvate Dehydrogenase, EC 1.2.1.-, 1.2.1.M10, 1.2.4.1
   NAD + CoA + Pyruvate ⇌ NADH + CO2 + Acetyl-CoA  (cytosol)
   Genes: eame:GXP68_17315 or eame:GXP68_17325 or put:PT7_3152 or dor:Desor_4331 or eame:GXP68_17320

superpathway of cytosolic glycolysis (plants), pyruvate dehydrogenase and TCA cycle
1. 2-Oxoglutarate dehydrogenase complex, EC 1.2.1.M9, 1.2.4.2, 1.8.1.4
   NAD + CoA + 2-Oxoglutarate ⇌ Succinyl-CoA + NADH + CO2  (cytosol)
   Genes: eame:GXP68_17315 or eame:GXP68_14910 or eame:GXP68_14905

Caprolactam degradation
1. N-cyclohexylformamide hydro-lyase, EC 4.2.1.103
   N-Cyclohexylformamide + H+ ⇌ Cyclohexyl isocyanide + H2O  (cytosol)
   Genes: gur:Gura_3530 or pmeg:FNZ07_18000 or htr:EPV75_06285 or tgr:Tgr7_1680 or asui:ASUIS_1800 or upv:EJN92_01935 or atp:ATR_0560 or gym:GYMC10_6138 or nod:FOH10_22265
2. epsilon-Caprolactone lactonohydrolase, EC 3.1.1.-, 3.1.1.17
   2-Oxepanone + H2O → 6-Hydroxyhexanoate + H+  (cytosol)
   Genes: kphy:AOZ06_24390 or lmoi:VV02_16325 or lmoi:VV02_08280 or ajo:RZ95_00605 or eame:GXP68_12335

superpathway of seleno-compound metabolism
1. O3-Acetyl-L-serine acetate-lyase (adding hydrogen sulfide), EC 2.5.1.47
   Selenide + O-Acetyl-L-serine ⇌ Selenocysteine + Acetate  (cytosol)
   Genes: eame:GXP68_05820 or pfla:Pflav_073950 or eame:GXP68_04620

Biosynthesis of type II polyketide products
1. R09354
   Plicamycin → 4'-keto-mithramycin + 2 H+  (cytosol)
   Genes: ag:CAK50787

S-methyl-5'-thioadenosine degradation III
1. S-Methyl-5'-Thioadenosine Amidohydrolase, EC 3.5.4.31
   H2O + H+ + 5-Methylthioadenosine ⇌ 5'-Deoxy-5'-methylthioinosine + NH3  (cytosol)
   Genes: vei:Veis_0415 or eame:GXP68_01290

ribose phosphorylation
1. D-Ribose Pyranase, EC 5.-.-.-, 5.4.99.-, 5.4.99.62
   Ribose ⇌ beta-D-Ribofuranose  (cytosol)
   Genes: eame:GXP68_21100 or ttm:Tthe_1725

Kdo transfer to lipid IVA III (Chlamydia)
1. Cmp-3-Deoxy-D-Manno-Oct-2-Ulosonate:(Kdo)2-Lipid Iva 3-Deoxy-D-Manno-Oct-2-Ulosonate Transferase [(2->8) Glycosidic Bond-Forming], EC 2.4.99.14
   CMP-KDO + kdo2-lipid iva ⇌ Kdo3-lipid IVA + CMP + H+  (cytosol)
   Genes: hhl:Halha_2401 or hor:Hore_18890 or eame:GXP68_20830

Butirosin and neomycin biosynthesis
1. FMNH2:NAD+ oxidoreductase, EC 1.5.1.-, 1.5.1.29, 1.5.1.39
   NAD + FMNH2 ⇌ NADH + FMN + H+  (cytosol)
   Genes: ag:BAE07058 or eame:GXP68_19910
2. FMN reductase, EC 1.5.1.-, 1.5.1.29, 1.5.1.38
   NADPH + FMN + H+ ⇌ NADP + FMNH2  (cytosol)
   Genes: ag:BAE07058 or ana:alr4777 or eame:GXP68_13555

Glycosphingolipid biosynthesis - ganglio series
1. N-Acetyl-D-galactosaminyl-(N-acetylneuraminyl)-D-galactosyl-D- glucosylceramide N-acetylhexosaminohydrolase, EC 3.2.1.52
   GM2 + H2O ⇌ GM3 + N-Acetyl-beta-D-galactosamine  (cytosol)
   Genes: gdj:Gdia_1396 or eame:GXP68_18970

superpathway of (Kdo)2-lipid A biosynthesis
1. D-Arabinose-5-Phosphate Aldose-Ketose-Isomerase, EC 5.3.1.13
   D-Ribulose5-phosphate ⇌ D-Arabinose5-phosphate  (cytosol)
   Genes: eame:GXP68_18570 or eame:GXP68_17270 or lmj:LMOG_02264

base-degraded thiamine salvage
1. 4-amino-5-aminomethyl-2-methylpyrimidine aminohydrolase, EC 3.5.99.2
   NH3 + Toxopyrimidine → (4-amino-2-methylpyrimidin-5-yl)methanaminium + H2O + H+  (cytosol)
   Genes: eame:GXP68_10185

citrate lyase activation
1. Atp:3'-Dephospho-Coa 5-Triphosphoribosyltransferase, EC 2.4.2.52, 2.7.8.25
   ATP + Dephospho-CoA ⇌ 2'-(5''-triphosphoribosyl)-3'-dephospho-CoA + Adenine  (cytosol)
   Genes: auh:AWM75_07060

C5-Branched dibasic acid metabolism
1. Itaconate--CoA ligase (ADP-forming), EC 6.2.1.5
   Itaconate + ATP + CoA ⇌ Itaconyl-CoA + ADP + Phosphate  (cytosol)
   Genes: eame:GXP68_14895 or smon:AWR27_00450 or eame:GXP68_14900

trehalose degradation I (low osmolarity)
1. R06113, EC 3.2.1.122, 3.2.1.93
   H2O + Trehalose 6-phosphate ⇌ beta-D-Glucose + beta-D-Glucose 6-phosphate  (cytosol)
   Genes: eame:GXP68_18990

Ether lipid metabolism
1. Plasmanylcholine 2-acylhydrolase, EC 3.1.1.4
   1-Radyl-2-acyl-sn-glycero-3-phosphocholine + H2O ⇌ 1-Alkyl-sn-glycero-3-phosphocholine + Carboxylic acid + H+  (cytosol)
   Genes: eame:GXP68_20225
2. Plasmenylethanolamine 2-acylhydrolase, EC 3.1.1.4
   Plasmenylethanolamine + H2O ⇌ 1-Alkenylglycerophosphoethanolamine + Carboxylic acid + H+  (cytosol)
   Genes: eame:GXP68_20225

Arachidonic acid metabolism
1. Glutathione: 15-HPETE oxidoreductase, EC 1.11.1.9
   15(S)-HPETE + 2 GSH → 15(S)-HETE + H2O + Oxidized glutathione  (cytosol)
   Genes: eame:GXP68_22335 or eame:GXP68_08300
2. Glutathione: 5-HPETE oxidoreductase, EC 1.11.1.9
   5(S)-HPETE + 2 GSH → 5-HETE + H2O + Oxidized glutathione  (cytosol)
   Genes: eame:GXP68_22335 or eame:GXP68_08300

benzoyl-CoA degradation I (aerobic)
1. Benzoyl-Coa,Nadph:Oxygen Oxidoreductase (2,3-Hydroxylating), EC 1.14.12.21, 1.14.13.208
   Benzoyl-CoA + NADPH + O2 + H+ → 2,3-Dihydro-2,3-dihydroxybenzoyl-CoA + H2O + NADP  (cytosol)
   Genes: bbt:BBta_6638

Xylene degradation
1. 2-Hydroxy-5-Methyl-Cis,Cis-Muconate 2-Oxo-5-Methyl-Cis-Muconate Isomerase, EC 5.3.2.-
   2-Hydroxy-5-methyl-cis,cis-muconate ⇌ 2-Oxo-5-methyl-cis-muconate  (cytosol)
   Genes: eame:GXP68_05215 or byi:BYI23_B008580 or eame:GXP68_00490

Biosynthesis of siderophore group nonribosomal peptides
1. Isochorismate Pyruvate-Lyase (Salicylate-Forming), EC 4.2.99.21
   Isochorismate → SALC + Pyruvate  (cytosol)
   Genes: rah:Rahaq_1644

beta-alanine biosynthesis II
1. Propionate--Coa Ligase, EC 6.2.1.1, 6.2.1.17
   ATP + CoA + Propionate → PPi + AMP + H+ + Propionyl-CoA  (cytosol)
   Genes: eame:GXP68_19670

Ethylbenzene degradation
1. R05506, EC 2.3.1.-, 2.3.1.16
   Benzoyl acetyl-CoA + CoA ⇌ Acetyl-CoA + Benzoyl-CoA  (cytosol)
   Genes: eame:GXP68_06420 or eame:GXP68_19905

polymyxin resistance
1. 4-Deoxy-4-Formamido-L-Arabinose-Phosphoundecaprenol Amidohydrolase, EC 3.5.1.-
   H2O + Undecaprenyl phosphate alpha-L-Ara4FN ⇌ Undecaprenyl phosphate alpha-L-Ara4N + Formate  (cytosol)
   Genes: eame:GXP68_08325

Biosynthesis of vancomycin group antibiotics
1. rxn04476
   dTDP-3-amino-2,3,6-trideoxy-D-threo-hexopyranos-4-ulose + S-Adenosyl-L-methionine → dTDP-3-amino-2,3,6-trideoxy-C-methyl-D-erythro-hexopyranos-4-ulose + S-Adenosyl-homocysteine + H+  (cytosol)
   Genes: ahm:TL08_05820

Clavulanic acid biosynthesis
1. clavulanate:NADP+ oxidoreductase
   Clavulanate-9-aldehyde + NADPH + H+ ⇌ Clavulanate + NADP  (cytosol)
   Genes: sclf:BB341_07840

Phosphonate and phosphinate metabolism
1. acetyl-CoA:demethylphosphinothricin N-acetyltransferase, EC 2.3.1.-, 2.3.1.183
   Demethylphosphinothricin + Acetyl-CoA ⇌ N-Adpt + CoA + H+  (cytosol)
   Genes: sxi:SXIM_43020

Synthesis and degradation of ketone bodies
1. 3-Hydroxybutanoate:Nad+ Oxidoreductase, Glyoxysome, EC 1.1.1.30
   (R)-3-Hydroxybutanoate + NAD ⇌ Acetoacetate + NADH + H+  (cytosol)
   Genes: fha:CDV26_10570

Dioxin degradation
1. Salicylate Nadh Oxygen Oxidoreductase 1 Hydroxylating Decarboxylating, EC 1.14.13.1
   NADH + O2 + 2 H+ + SALC → Catechol + H2O + NAD + CO2  (cytosol)
   Genes: cup:BKK80_09605

L-lysine biosynthesis I
1. L-Aspartate-4-Semialdehyde Hydro-Lyase (Adding Pyruvate And Cyclizing), EC 4.2.1.52
   Pyruvate + L-Aspartate4-semialdehyde → Dihydrodipicolinate + 2 H2O + H+  (cytosol)

nitrate reduction I (denitrification)
1. nitrate transport in via nitrite antiport
   Nitrate [extracellular] + Nitrite [extracellular] ⇌ Nitrite [cytosol] + Nitrate [cytosol]

rubber biosynthesis
1. Farnesyl Diphosphate:Isopentenyl Diphosphate Farnesyl Cistransferase, EC 2.5.1.-
   Isopentenyldiphosphate + Farnesyldiphosphate → trans,trans,cis-Geranylgeranyl diphosphate + PPi + H+  (cytosol)

assimilatory sulfate reduction II
1. SULFITE-REDUCTASE-FERREDOXIN-RXN, EC 1.8.7.1
   6 Oxidized-ferredoxins + 3 H2O + H2S ⇌ 6 Reduced-ferredoxins + 6 H+ + Sulfite  (cytosol)

iron reduction and absorption
1. RXN-9458.ce
   2 Fe2+ [extracellular] ⇌ 2 Fe2+ [cytosol]

oleoresin monoterpene volatiles biosynthesis
1. (-)-Beta-Phellandrene Synthase, EC 4.2.3.52
   Geranyldiphosphate → PPi + H+ + (-)-beta-Phellandrene  (cytosol)

L-methionine biosynthesis IV (archaea)
1. rxn41427_c, EC 2.8.1.m
   3 H+ + H2S + L-Aspartate4-semialdehyde + 2 Reduced-ferredoxins ⇌ H2O + Homocysteine + 2 Oxidized-ferredoxins  (cytosol)

poly(ribitol phosphate) wall teichoic acid biosynthesis I (B. subtilis)
1. Udp-N-Acetyl-D-Mannosamine:N-Acetyl-Beta-D-Glucosaminyldiphosphoundecaprenol Beta-1,4-N-Acetylmannosaminyltransferase, EC 2.4.1.187
   Undecaprenyl diphospho N-acetyl-glucosamine + UDP-N-acetyl-D-mannosamine ⇌ N-Acetyl-beta-D-mannosaminyl-1,4-N-acetyl-D- glucosaminyldiphosphoundecaprenol + UDP  (cytosol)